L-lysine degradation VI in an organism or community that the file does not name
Subsystem of GCA_025148125.1 (dienerlab/2026_strain_course), a genome-scale metabolic model of an organism or community that the file does not name. It holds 3 reactions and 1 gene.

reaction | equation | compartment | EC | gene rule | PMID
rxn02224_c0: L-2-Aminoadipate-6-semialdehyde:NAD(P)+ 6-oxidoreductase | PPi + alpha-Aminoadipoyl-C6-AMP -> ATP + L-2-Aminoadipate | cytosol | 1.2.1.31 | CP102267_1_1713 | -
rxn02226_c0: L-2-Aminoadipate-6-semialdehyde:NAD+ 6-oxidoreductase | H2O + NAD + 2-Aminoadipate 6-semialdehyde <-> 2 H+ + NADH + L-2-Aminoadipate | cytosol | 1.2.1.31 | CP102267_1_1713 | -
rxn02227_c0: L-2-Aminoadipate-6-semialdehyde:NADP+ 6-oxidoreductase | H2O + NADP + 2-Aminoadipate 6-semialdehyde <-> 2 H+ + NADPH + L-2-Aminoadipate | cytosol | 1.2.1.31 | CP102267_1_1713 | -